Riboflavin metabolism in Cutibacterium acnes HL096PA1
Subsystem of 1134454.3 (emmamglass/PATHGENN), a genome-scale metabolic model of Cutibacterium acnes HL096PA1. It holds 10 reactions and 12 genes.
The model file names no subsystems; reactions are grouped by the subsystem or pathway that their identifiers have in BiGG, VMH, KEGG or MetaCyc, so a group may be only a fragment of its pathway.
Gene identifiers with a prefix, such as pac:PPA1750, appear to be sequence matches in KEGG and can belong to other species.

- D-Ribulose5-phosphate → 3-4-dihydroxy-2-butanone4-phosphate + Formate + H+ in the cytosol. 3,4-Dihydroxy-2-butanone 4-phosphate synthase (EC 4.1.99.12), encoded by pac:PPA1750.
- 4--1-D-Ribitylamino-5-aminouracil + 3-4-dihydroxy-2-butanone4-phosphate → 2 H2O + Phosphate + H+ + 6-7-Dimethyl-8--1-D-ribityllumazine in the cytosol. 5-amino-6-(D-ribitylamino)uracil butanedionetransferase (EC 2.5.1.78), encoded by pac:PPA1749.
- 2 6-7-Dimethyl-8--1-D-ribityllumazine + H+ → Riboflavin + 4--1-D-Ribitylamino-5-aminouracil in the cytosol. 6,7-Dimethyl-8-(1-D-ribityl)lumazine:6,7-dimethyl-8-(1-D-ribityl) (EC 2.5.1.9), encoded by pac:PPA1751.
- Riboflavin + ATP ⇌ FMN + ADP in the cytosol. ATP:riboflavin 5'-phosphotransferase (EC 2.7.1.26), encoded by sbr:SY1_23010 or pak:HMPREF0675_4540 or pak:HMPREF0675_3064.
- ATP + FMN → PPi + FAD in the cytosol. ATP:FMN adenylyltransferase (EC 2.7.7.2), encoded by sbr:SY1_23010 or pak:HMPREF0675_4540.
- H2O + FMN → Phosphate + H+ + Riboflavin in the cytosol. Fmn Hydrolase (EC 3.1.3.-, 3.1.3.102, 3.1.3.2), encoded by lje:BUE77_07690 or pak:HMPREF0675_3064.
- 3 H2O + GTP → 2,5-Diamino-6-(5'-phosphoribosylamino)-4-pyrimidineone + PPi + Formate + 3 H+ in the cytosol. GTP 7,8-8,9-dihydrolase (diphosphate-forming) (EC 3.5.4.25), encoded by pac:PPA1750.
- H2O + H+ + 2,5-Diamino-6-(5'-phosphoribosylamino)-4-pyrimidineone → 5-Amino-6--5-phosphoribosylaminouracil + NH3 in the cytosol. 2,5-Diamino-6-hydroxy-4-(5-phosphoribosylamino)-pyrimidine 2-aminohydrolase (EC 3.5.4.26), encoded by pak:HMPREF0675_4806.
- NADP + 5-Amino-6--5-phosphoribitylaminouracil ⇌ NADPH + H+ + 5-Amino-6--5-phosphoribosylaminouracil in the cytosol. 5-Amino-6-(5-Phosphoribitylamino)Uracil:Nadp+ 1'-Oxidoreductase (EC 1.1.1.193), encoded by pak:HMPREF0675_4806.
- 5-Amino-6--5-phosphoribitylaminouracil + H2O → 4--1-D-Ribitylamino-5-aminouracil + Phosphate in the cytosol. 5-amino-6-(5-phosphoribitylamino)uracil phosphatase (EC 3.1.3.-, 3.1.3.104), encoded by tez:BKM78_06485 or lje:BUE77_07690 or tes:BW730_15985 or blut:EW640_12770 or plv:ERIC2_c29870.